Fatty acid activation (endoplasmic reticular) in Homo sapiens (part 3 of 3)
Subsystem of ecModel_batch (SysBioChalmers/EnzymeConstrained_humanModels), a genome-scale metabolic model of Homo sapiens. It holds 438 reactions and 4 genes.

299. (reversible) (No2)
   0.0095785 prot_O95573 [extracellular] + pmet_HMR_2983_REV [endoplasmic reticulum] => (8Z,11Z,14Z,17Z)-eicosatetraenoyl-CoA [endoplasmic reticulum] + AMP [endoplasmic reticulum] + PPi [endoplasmic reticulum]
   Genes: ACSL3

300. (reversible) (No3)
   0.0095785 prot_P33121 [extracellular] + pmet_HMR_2983_REV [endoplasmic reticulum] => (8Z,11Z,14Z,17Z)-eicosatetraenoyl-CoA [endoplasmic reticulum] + AMP [endoplasmic reticulum] + PPi [endoplasmic reticulum]
   Genes: ACSL1

301. (No2)
   0.00023148 prot_O95573 [extracellular] + pmet_HMR_2983 [endoplasmic reticulum] => ATP [endoplasmic reticulum] + CoA [endoplasmic reticulum] + omega-3-arachidonic acid [endoplasmic reticulum]
   Genes: ACSL3

302. (No3)
   0.00023148 prot_P33121 [extracellular] + pmet_HMR_2983 [endoplasmic reticulum] => ATP [endoplasmic reticulum] + CoA [endoplasmic reticulum] + omega-3-arachidonic acid [endoplasmic reticulum]
   Genes: ACSL1

303. (arm)
   (5Z,8Z,11Z,14Z,17Z)-eicosapentaenoyl-CoA + AMP + PPi => pmet_HMR_2984  (endoplasmic reticulum)
   Genes: ACSL4 or ACSL3 or ACSL1

304. (No1)
   0.00023148 prot_O60488 [extracellular] + pmet_HMR_2984 [endoplasmic reticulum] => ATP [endoplasmic reticulum] + CoA [endoplasmic reticulum] + EPA [endoplasmic reticulum]
   Genes: ACSL4

305. (reversible) (arm)
   ATP + CoA + EPA => pmet_HMR_2984_REV  (endoplasmic reticulum)
   Genes: ACSL4 or ACSL3 or ACSL1

306. (reversible) (No1)
   0.0095785 prot_O60488 [extracellular] + pmet_HMR_2984_REV [endoplasmic reticulum] => (5Z,8Z,11Z,14Z,17Z)-eicosapentaenoyl-CoA [endoplasmic reticulum] + AMP [endoplasmic reticulum] + PPi [endoplasmic reticulum]
   Genes: ACSL4

307. (reversible) (No2)
   0.0095785 prot_O95573 [extracellular] + pmet_HMR_2984_REV [endoplasmic reticulum] => (5Z,8Z,11Z,14Z,17Z)-eicosapentaenoyl-CoA [endoplasmic reticulum] + AMP [endoplasmic reticulum] + PPi [endoplasmic reticulum]
   Genes: ACSL3

308. (reversible) (No3)
   0.0095785 prot_P33121 [extracellular] + pmet_HMR_2984_REV [endoplasmic reticulum] => (5Z,8Z,11Z,14Z,17Z)-eicosapentaenoyl-CoA [endoplasmic reticulum] + AMP [endoplasmic reticulum] + PPi [endoplasmic reticulum]
   Genes: ACSL1

309. (No2)
   0.00023148 prot_O95573 [extracellular] + pmet_HMR_2984 [endoplasmic reticulum] => ATP [endoplasmic reticulum] + CoA [endoplasmic reticulum] + EPA [endoplasmic reticulum]
   Genes: ACSL3

310. (No3)
   0.00023148 prot_P33121 [extracellular] + pmet_HMR_2984 [endoplasmic reticulum] => ATP [endoplasmic reticulum] + CoA [endoplasmic reticulum] + EPA [endoplasmic reticulum]
   Genes: ACSL1

311. (arm)
   (7Z,10Z,13Z,16Z,19Z)-docosapentaenoyl-CoA + AMP + PPi => pmet_HMR_2985  (endoplasmic reticulum)
   Genes: ACSL4 or ACSL3 or ACSL1

312. (No1)
   0.00023148 prot_O60488 [extracellular] + pmet_HMR_2985 [endoplasmic reticulum] => ATP [endoplasmic reticulum] + CoA [endoplasmic reticulum] + DPA [endoplasmic reticulum]
   Genes: ACSL4

313. (reversible) (arm)
   ATP + CoA + DPA => pmet_HMR_2985_REV  (endoplasmic reticulum)
   Genes: ACSL4 or ACSL3 or ACSL1

314. (reversible) (No1)
   0.0095785 prot_O60488 [extracellular] + pmet_HMR_2985_REV [endoplasmic reticulum] => (7Z,10Z,13Z,16Z,19Z)-docosapentaenoyl-CoA [endoplasmic reticulum] + AMP [endoplasmic reticulum] + PPi [endoplasmic reticulum]
   Genes: ACSL4

315. (reversible) (No2)
   0.0095785 prot_O95573 [extracellular] + pmet_HMR_2985_REV [endoplasmic reticulum] => (7Z,10Z,13Z,16Z,19Z)-docosapentaenoyl-CoA [endoplasmic reticulum] + AMP [endoplasmic reticulum] + PPi [endoplasmic reticulum]
   Genes: ACSL3

316. (reversible) (No3)
   0.0095785 prot_P33121 [extracellular] + pmet_HMR_2985_REV [endoplasmic reticulum] => (7Z,10Z,13Z,16Z,19Z)-docosapentaenoyl-CoA [endoplasmic reticulum] + AMP [endoplasmic reticulum] + PPi [endoplasmic reticulum]
   Genes: ACSL1

317. (No2)
   0.00023148 prot_O95573 [extracellular] + pmet_HMR_2985 [endoplasmic reticulum] => ATP [endoplasmic reticulum] + CoA [endoplasmic reticulum] + DPA [endoplasmic reticulum]
   Genes: ACSL3

318. (No3)
   0.00023148 prot_P33121 [extracellular] + pmet_HMR_2985 [endoplasmic reticulum] => ATP [endoplasmic reticulum] + CoA [endoplasmic reticulum] + DPA [endoplasmic reticulum]
   Genes: ACSL1

319. (arm)
   (9Z,12Z,15Z,18Z,21Z)-TPA + ATP + CoA => pmet_HMR_2986  (endoplasmic reticulum)
   Genes: ACSL4 or ACSL3 or ACSL1

320. (No1)
   0.0095785 prot_O60488 [extracellular] + pmet_HMR_2986 [endoplasmic reticulum] => (9Z,12Z,15Z,18Z,21Z)-tetracosapentaenoyl-CoA [endoplasmic reticulum] + AMP [endoplasmic reticulum] + PPi [endoplasmic reticulum]
   Genes: ACSL4

321. (reversible) (arm)
   (9Z,12Z,15Z,18Z,21Z)-tetracosapentaenoyl-CoA + AMP + PPi => pmet_HMR_2986_REV  (endoplasmic reticulum)
   Genes: ACSL4 or ACSL3 or ACSL1

322. (reversible) (No1)
   0.00023148 prot_O60488 [extracellular] + pmet_HMR_2986_REV [endoplasmic reticulum] => (9Z,12Z,15Z,18Z,21Z)-TPA [endoplasmic reticulum] + ATP [endoplasmic reticulum] + CoA [endoplasmic reticulum]
   Genes: ACSL4

323. (reversible) (No2)
   0.00023148 prot_O95573 [extracellular] + pmet_HMR_2986_REV [endoplasmic reticulum] => (9Z,12Z,15Z,18Z,21Z)-TPA [endoplasmic reticulum] + ATP [endoplasmic reticulum] + CoA [endoplasmic reticulum]
   Genes: ACSL3

324. (reversible) (No3)
   0.00023148 prot_P33121 [extracellular] + pmet_HMR_2986_REV [endoplasmic reticulum] => (9Z,12Z,15Z,18Z,21Z)-TPA [endoplasmic reticulum] + ATP [endoplasmic reticulum] + CoA [endoplasmic reticulum]
   Genes: ACSL1

325. (No2)
   0.0095785 prot_O95573 [extracellular] + pmet_HMR_2986 [endoplasmic reticulum] => (9Z,12Z,15Z,18Z,21Z)-tetracosapentaenoyl-CoA [endoplasmic reticulum] + AMP [endoplasmic reticulum] + PPi [endoplasmic reticulum]
   Genes: ACSL3

326. (No3)
   0.0095785 prot_P33121 [extracellular] + pmet_HMR_2986 [endoplasmic reticulum] => (9Z,12Z,15Z,18Z,21Z)-tetracosapentaenoyl-CoA [endoplasmic reticulum] + AMP [endoplasmic reticulum] + PPi [endoplasmic reticulum]
   Genes: ACSL1

327. (arm)
   (6Z,9Z,12Z,15Z,18Z,21Z)-THA + ATP + CoA => pmet_HMR_2987  (endoplasmic reticulum)
   Genes: ACSL4 or ACSL3 or ACSL1

328. (No1)
   0.0095785 prot_O60488 [extracellular] + pmet_HMR_2987 [endoplasmic reticulum] => (6Z,9Z,12Z,15Z,18Z,21Z)-tetracosahexaenoyl-CoA [endoplasmic reticulum] + AMP [endoplasmic reticulum] + PPi [endoplasmic reticulum]
   Genes: ACSL4

329. (reversible) (arm)
   (6Z,9Z,12Z,15Z,18Z,21Z)-tetracosahexaenoyl-CoA + AMP + PPi => pmet_HMR_2987_REV  (endoplasmic reticulum)
   Genes: ACSL4 or ACSL3 or ACSL1

330. (reversible) (No1)
   0.00023148 prot_O60488 [extracellular] + pmet_HMR_2987_REV [endoplasmic reticulum] => (6Z,9Z,12Z,15Z,18Z,21Z)-THA [endoplasmic reticulum] + ATP [endoplasmic reticulum] + CoA [endoplasmic reticulum]
   Genes: ACSL4

331. (reversible) (No2)
   0.00023148 prot_O95573 [extracellular] + pmet_HMR_2987_REV [endoplasmic reticulum] => (6Z,9Z,12Z,15Z,18Z,21Z)-THA [endoplasmic reticulum] + ATP [endoplasmic reticulum] + CoA [endoplasmic reticulum]
   Genes: ACSL3

332. (reversible) (No3)
   0.00023148 prot_P33121 [extracellular] + pmet_HMR_2987_REV [endoplasmic reticulum] => (6Z,9Z,12Z,15Z,18Z,21Z)-THA [endoplasmic reticulum] + ATP [endoplasmic reticulum] + CoA [endoplasmic reticulum]
   Genes: ACSL1

333. (No2)
   0.0095785 prot_O95573 [extracellular] + pmet_HMR_2987 [endoplasmic reticulum] => (6Z,9Z,12Z,15Z,18Z,21Z)-tetracosahexaenoyl-CoA [endoplasmic reticulum] + AMP [endoplasmic reticulum] + PPi [endoplasmic reticulum]
   Genes: ACSL3

334. (No3)
   0.0095785 prot_P33121 [extracellular] + pmet_HMR_2987 [endoplasmic reticulum] => (6Z,9Z,12Z,15Z,18Z,21Z)-tetracosahexaenoyl-CoA [endoplasmic reticulum] + AMP [endoplasmic reticulum] + PPi [endoplasmic reticulum]
   Genes: ACSL1

335. (arm)
   (4Z,7Z,10Z,13Z,16Z,19Z)-docosahexaenoyl-CoA + AMP + PPi => pmet_HMR_2988  (endoplasmic reticulum)
   Genes: ACSL4 or ACSL3 or ACSL1

336. (No1)
   0.00023148 prot_O60488 [extracellular] + pmet_HMR_2988 [endoplasmic reticulum] => ATP [endoplasmic reticulum] + CoA [endoplasmic reticulum] + DHA [endoplasmic reticulum]
   Genes: ACSL4

337. (reversible) (arm)
   ATP + CoA + DHA => pmet_HMR_2988_REV  (endoplasmic reticulum)
   Genes: ACSL4 or ACSL3 or ACSL1

338. (reversible) (No1)
   0.0095785 prot_O60488 [extracellular] + pmet_HMR_2988_REV [endoplasmic reticulum] => (4Z,7Z,10Z,13Z,16Z,19Z)-docosahexaenoyl-CoA [endoplasmic reticulum] + AMP [endoplasmic reticulum] + PPi [endoplasmic reticulum]
   Genes: ACSL4

339. (reversible) (No2)
   0.0095785 prot_O95573 [extracellular] + pmet_HMR_2988_REV [endoplasmic reticulum] => (4Z,7Z,10Z,13Z,16Z,19Z)-docosahexaenoyl-CoA [endoplasmic reticulum] + AMP [endoplasmic reticulum] + PPi [endoplasmic reticulum]
   Genes: ACSL3

340. (reversible) (No3)
   0.0095785 prot_P33121 [extracellular] + pmet_HMR_2988_REV [endoplasmic reticulum] => (4Z,7Z,10Z,13Z,16Z,19Z)-docosahexaenoyl-CoA [endoplasmic reticulum] + AMP [endoplasmic reticulum] + PPi [endoplasmic reticulum]
   Genes: ACSL1

341. (No2)
   0.00023148 prot_O95573 [extracellular] + pmet_HMR_2988 [endoplasmic reticulum] => ATP [endoplasmic reticulum] + CoA [endoplasmic reticulum] + DHA [endoplasmic reticulum]
   Genes: ACSL3

342. (No3)
   0.00023148 prot_P33121 [extracellular] + pmet_HMR_2988 [endoplasmic reticulum] => ATP [endoplasmic reticulum] + CoA [endoplasmic reticulum] + DHA [endoplasmic reticulum]
   Genes: ACSL1

343. (arm)
   (11Z,14Z,17Z)-eicosatrienoic acid + ATP + CoA => pmet_HMR_2989  (endoplasmic reticulum)
   Genes: ACSL4 or ACSL3 or ACSL1

344. (No1)
   0.0095785 prot_O60488 [extracellular] + pmet_HMR_2989 [endoplasmic reticulum] => (11Z,14Z,17Z)-eicosatrienoyl-CoA [endoplasmic reticulum] + AMP [endoplasmic reticulum] + PPi [endoplasmic reticulum]
   Genes: ACSL4

345. (reversible) (arm)
   (11Z,14Z,17Z)-eicosatrienoyl-CoA + AMP + PPi => pmet_HMR_2989_REV  (endoplasmic reticulum)
   Genes: ACSL4 or ACSL3 or ACSL1

346. (reversible) (No1)
   0.00023148 prot_O60488 [extracellular] + pmet_HMR_2989_REV [endoplasmic reticulum] => (11Z,14Z,17Z)-eicosatrienoic acid [endoplasmic reticulum] + ATP [endoplasmic reticulum] + CoA [endoplasmic reticulum]
   Genes: ACSL4

347. (reversible) (No2)
   0.00023148 prot_O95573 [extracellular] + pmet_HMR_2989_REV [endoplasmic reticulum] => (11Z,14Z,17Z)-eicosatrienoic acid [endoplasmic reticulum] + ATP [endoplasmic reticulum] + CoA [endoplasmic reticulum]
   Genes: ACSL3

348. (reversible) (No3)
   0.00023148 prot_P33121 [extracellular] + pmet_HMR_2989_REV [endoplasmic reticulum] => (11Z,14Z,17Z)-eicosatrienoic acid [endoplasmic reticulum] + ATP [endoplasmic reticulum] + CoA [endoplasmic reticulum]
   Genes: ACSL1

349. (No2)
   0.0095785 prot_O95573 [extracellular] + pmet_HMR_2989 [endoplasmic reticulum] => (11Z,14Z,17Z)-eicosatrienoyl-CoA [endoplasmic reticulum] + AMP [endoplasmic reticulum] + PPi [endoplasmic reticulum]
   Genes: ACSL3

350. (No3)
   0.0095785 prot_P33121 [extracellular] + pmet_HMR_2989 [endoplasmic reticulum] => (11Z,14Z,17Z)-eicosatrienoyl-CoA [endoplasmic reticulum] + AMP [endoplasmic reticulum] + PPi [endoplasmic reticulum]
   Genes: ACSL1

351. (arm)
   13,16,19-docosatrienoic acid + ATP + CoA => pmet_HMR_2990  (endoplasmic reticulum)
   Genes: ACSL4 or ACSL3 or ACSL1

352. (No1)
   0.0095785 prot_O60488 [extracellular] + pmet_HMR_2990 [endoplasmic reticulum] => 13,16,19-docosatrienoyl-CoA [endoplasmic reticulum] + AMP [endoplasmic reticulum] + PPi [endoplasmic reticulum]
   Genes: ACSL4

353. (reversible) (arm)
   13,16,19-docosatrienoyl-CoA + AMP + PPi => pmet_HMR_2990_REV  (endoplasmic reticulum)
   Genes: ACSL4 or ACSL3 or ACSL1

354. (reversible) (No1)
   0.00023148 prot_O60488 [extracellular] + pmet_HMR_2990_REV [endoplasmic reticulum] => 13,16,19-docosatrienoic acid [endoplasmic reticulum] + ATP [endoplasmic reticulum] + CoA [endoplasmic reticulum]
   Genes: ACSL4

355. (reversible) (No2)
   0.00023148 prot_O95573 [extracellular] + pmet_HMR_2990_REV [endoplasmic reticulum] => 13,16,19-docosatrienoic acid [endoplasmic reticulum] + ATP [endoplasmic reticulum] + CoA [endoplasmic reticulum]
   Genes: ACSL3

356. (reversible) (No3)
   0.00023148 prot_P33121 [extracellular] + pmet_HMR_2990_REV [endoplasmic reticulum] => 13,16,19-docosatrienoic acid [endoplasmic reticulum] + ATP [endoplasmic reticulum] + CoA [endoplasmic reticulum]
   Genes: ACSL1

357. (No2)
   0.0095785 prot_O95573 [extracellular] + pmet_HMR_2990 [endoplasmic reticulum] => 13,16,19-docosatrienoyl-CoA [endoplasmic reticulum] + AMP [endoplasmic reticulum] + PPi [endoplasmic reticulum]
   Genes: ACSL3

358. (No3)
   0.0095785 prot_P33121 [extracellular] + pmet_HMR_2990 [endoplasmic reticulum] => 13,16,19-docosatrienoyl-CoA [endoplasmic reticulum] + AMP [endoplasmic reticulum] + PPi [endoplasmic reticulum]
   Genes: ACSL1

359. (arm)
   AMP + linoleoyl-CoA + PPi => pmet_HMR_2991  (endoplasmic reticulum)
   Genes: ACSL4 or ACSL3 or ACSL1

360. (No1)
   0.00023148 prot_O60488 [extracellular] + pmet_HMR_2991 [endoplasmic reticulum] => ATP [endoplasmic reticulum] + CoA [endoplasmic reticulum] + linoleate [endoplasmic reticulum]
   Genes: ACSL4

361. (reversible) (arm)
   ATP + CoA + linoleate => pmet_HMR_2991_REV  (endoplasmic reticulum)
   Genes: ACSL4 or ACSL3 or ACSL1

362. (reversible) (No1)
   0.0095785 prot_O60488 [extracellular] + pmet_HMR_2991_REV [endoplasmic reticulum] => AMP [endoplasmic reticulum] + linoleoyl-CoA [endoplasmic reticulum] + PPi [endoplasmic reticulum]
   Genes: ACSL4

363. (reversible) (No2)
   0.0095785 prot_O95573 [extracellular] + pmet_HMR_2991_REV [endoplasmic reticulum] => AMP [endoplasmic reticulum] + linoleoyl-CoA [endoplasmic reticulum] + PPi [endoplasmic reticulum]
   Genes: ACSL3

364. (reversible) (No3)
   0.0095785 prot_P33121 [extracellular] + pmet_HMR_2991_REV [endoplasmic reticulum] => AMP [endoplasmic reticulum] + linoleoyl-CoA [endoplasmic reticulum] + PPi [endoplasmic reticulum]
   Genes: ACSL1

365. (No2)
   0.00023148 prot_O95573 [extracellular] + pmet_HMR_2991 [endoplasmic reticulum] => ATP [endoplasmic reticulum] + CoA [endoplasmic reticulum] + linoleate [endoplasmic reticulum]
   Genes: ACSL3

366. (No3)
   0.00023148 prot_P33121 [extracellular] + pmet_HMR_2991 [endoplasmic reticulum] => ATP [endoplasmic reticulum] + CoA [endoplasmic reticulum] + linoleate [endoplasmic reticulum]
   Genes: ACSL1

367. (arm)
   AMP + gamma-linolenoyl-CoA + PPi => pmet_HMR_2992  (endoplasmic reticulum)
   Genes: ACSL4 or ACSL3 or ACSL1

368. (No1)
   0.00023148 prot_O60488 [extracellular] + pmet_HMR_2992 [endoplasmic reticulum] => ATP [endoplasmic reticulum] + CoA [endoplasmic reticulum] + gamma-linolenate [endoplasmic reticulum]
   Genes: ACSL4

369. (reversible) (arm)
   ATP + CoA + gamma-linolenate => pmet_HMR_2992_REV  (endoplasmic reticulum)
   Genes: ACSL4 or ACSL3 or ACSL1

370. (reversible) (No1)
   0.0095785 prot_O60488 [extracellular] + pmet_HMR_2992_REV [endoplasmic reticulum] => AMP [endoplasmic reticulum] + gamma-linolenoyl-CoA [endoplasmic reticulum] + PPi [endoplasmic reticulum]
   Genes: ACSL4

371. (reversible) (No2)
   0.0095785 prot_O95573 [extracellular] + pmet_HMR_2992_REV [endoplasmic reticulum] => AMP [endoplasmic reticulum] + gamma-linolenoyl-CoA [endoplasmic reticulum] + PPi [endoplasmic reticulum]
   Genes: ACSL3

372. (reversible) (No3)
   0.0095785 prot_P33121 [extracellular] + pmet_HMR_2992_REV [endoplasmic reticulum] => AMP [endoplasmic reticulum] + gamma-linolenoyl-CoA [endoplasmic reticulum] + PPi [endoplasmic reticulum]
   Genes: ACSL1

373. (No2)
   0.00023148 prot_O95573 [extracellular] + pmet_HMR_2992 [endoplasmic reticulum] => ATP [endoplasmic reticulum] + CoA [endoplasmic reticulum] + gamma-linolenate [endoplasmic reticulum]
   Genes: ACSL3

374. (No3)
   0.00023148 prot_P33121 [extracellular] + pmet_HMR_2992 [endoplasmic reticulum] => ATP [endoplasmic reticulum] + CoA [endoplasmic reticulum] + gamma-linolenate [endoplasmic reticulum]
   Genes: ACSL1

375. (arm)
   AMP + dihomo-gamma-linolenoyl-CoA + PPi => pmet_HMR_2994  (endoplasmic reticulum)
   Genes: ACSL4 or ACSL3 or ACSL1

376. (No1)
   0.00023148 prot_O60488 [extracellular] + pmet_HMR_2994 [endoplasmic reticulum] => ATP [endoplasmic reticulum] + CoA [endoplasmic reticulum] + dihomo-gamma-linolenate [endoplasmic reticulum]
   Genes: ACSL4

377. (reversible) (arm)
   ATP + CoA + dihomo-gamma-linolenate => pmet_HMR_2994_REV  (endoplasmic reticulum)
   Genes: ACSL4 or ACSL3 or ACSL1

378. (reversible) (No1)
   0.0095785 prot_O60488 [extracellular] + pmet_HMR_2994_REV [endoplasmic reticulum] => AMP [endoplasmic reticulum] + dihomo-gamma-linolenoyl-CoA [endoplasmic reticulum] + PPi [endoplasmic reticulum]
   Genes: ACSL4

379. (reversible) (No2)
   0.0095785 prot_O95573 [extracellular] + pmet_HMR_2994_REV [endoplasmic reticulum] => AMP [endoplasmic reticulum] + dihomo-gamma-linolenoyl-CoA [endoplasmic reticulum] + PPi [endoplasmic reticulum]
   Genes: ACSL3

380. (reversible) (No3)
   0.0095785 prot_P33121 [extracellular] + pmet_HMR_2994_REV [endoplasmic reticulum] => AMP [endoplasmic reticulum] + dihomo-gamma-linolenoyl-CoA [endoplasmic reticulum] + PPi [endoplasmic reticulum]
   Genes: ACSL1

381. (No2)
   0.00023148 prot_O95573 [extracellular] + pmet_HMR_2994 [endoplasmic reticulum] => ATP [endoplasmic reticulum] + CoA [endoplasmic reticulum] + dihomo-gamma-linolenate [endoplasmic reticulum]
   Genes: ACSL3

382. (No3)
   0.00023148 prot_P33121 [extracellular] + pmet_HMR_2994 [endoplasmic reticulum] => ATP [endoplasmic reticulum] + CoA [endoplasmic reticulum] + dihomo-gamma-linolenate [endoplasmic reticulum]
   Genes: ACSL1

383. (arm)
   AMP + arachidonyl-CoA + PPi => pmet_HMR_2996  (endoplasmic reticulum)
   Genes: ACSL4 or ACSL3 or ACSL1

384. (No1)
   0.00023148 prot_O60488 [extracellular] + pmet_HMR_2996 [endoplasmic reticulum] => arachidonate [endoplasmic reticulum] + ATP [endoplasmic reticulum] + CoA [endoplasmic reticulum]
   Genes: ACSL4

385. (reversible) (arm)
   arachidonate + ATP + CoA => pmet_HMR_2996_REV  (endoplasmic reticulum)
   Genes: ACSL4 or ACSL3 or ACSL1

386. (reversible) (No1)
   0.0095785 prot_O60488 [extracellular] + pmet_HMR_2996_REV [endoplasmic reticulum] => AMP [endoplasmic reticulum] + arachidonyl-CoA [endoplasmic reticulum] + PPi [endoplasmic reticulum]
   Genes: ACSL4

387. (reversible) (No2)
   0.0095785 prot_O95573 [extracellular] + pmet_HMR_2996_REV [endoplasmic reticulum] => AMP [endoplasmic reticulum] + arachidonyl-CoA [endoplasmic reticulum] + PPi [endoplasmic reticulum]
   Genes: ACSL3

388. (reversible) (No3)
   0.0095785 prot_P33121 [extracellular] + pmet_HMR_2996_REV [endoplasmic reticulum] => AMP [endoplasmic reticulum] + arachidonyl-CoA [endoplasmic reticulum] + PPi [endoplasmic reticulum]
   Genes: ACSL1

389. (No2)
   0.00023148 prot_O95573 [extracellular] + pmet_HMR_2996 [endoplasmic reticulum] => arachidonate [endoplasmic reticulum] + ATP [endoplasmic reticulum] + CoA [endoplasmic reticulum]
   Genes: ACSL3

390. (No3)
   0.00023148 prot_P33121 [extracellular] + pmet_HMR_2996 [endoplasmic reticulum] => arachidonate [endoplasmic reticulum] + ATP [endoplasmic reticulum] + CoA [endoplasmic reticulum]
   Genes: ACSL1

391. (arm)
   (7Z,10Z,13Z,16Z)-docosatetraenoyl-CoA + AMP + PPi => pmet_HMR_2998  (endoplasmic reticulum)
   Genes: ACSL4 or ACSL3 or ACSL1

392. (No1)
   0.00023148 prot_O60488 [extracellular] + pmet_HMR_2998 [endoplasmic reticulum] => adrenic acid [endoplasmic reticulum] + ATP [endoplasmic reticulum] + CoA [endoplasmic reticulum]
   Genes: ACSL4

393. (reversible) (arm)
   adrenic acid + ATP + CoA => pmet_HMR_2998_REV  (endoplasmic reticulum)
   Genes: ACSL4 or ACSL3 or ACSL1

394. (reversible) (No1)
   0.0095785 prot_O60488 [extracellular] + pmet_HMR_2998_REV [endoplasmic reticulum] => (7Z,10Z,13Z,16Z)-docosatetraenoyl-CoA [endoplasmic reticulum] + AMP [endoplasmic reticulum] + PPi [endoplasmic reticulum]
   Genes: ACSL4

395. (reversible) (No2)
   0.0095785 prot_O95573 [extracellular] + pmet_HMR_2998_REV [endoplasmic reticulum] => (7Z,10Z,13Z,16Z)-docosatetraenoyl-CoA [endoplasmic reticulum] + AMP [endoplasmic reticulum] + PPi [endoplasmic reticulum]
   Genes: ACSL3

396. (reversible) (No3)
   0.0095785 prot_P33121 [extracellular] + pmet_HMR_2998_REV [endoplasmic reticulum] => (7Z,10Z,13Z,16Z)-docosatetraenoyl-CoA [endoplasmic reticulum] + AMP [endoplasmic reticulum] + PPi [endoplasmic reticulum]
   Genes: ACSL1

397. (No2)
   0.00023148 prot_O95573 [extracellular] + pmet_HMR_2998 [endoplasmic reticulum] => adrenic acid [endoplasmic reticulum] + ATP [endoplasmic reticulum] + CoA [endoplasmic reticulum]
   Genes: ACSL3

398. (No3)
   0.00023148 prot_P33121 [extracellular] + pmet_HMR_2998 [endoplasmic reticulum] => adrenic acid [endoplasmic reticulum] + ATP [endoplasmic reticulum] + CoA [endoplasmic reticulum]
   Genes: ACSL1

399. (arm)
   (9Z,12Z,15Z,18Z)-TTA + ATP + CoA => pmet_HMR_2999  (endoplasmic reticulum)
   Genes: ACSL4 or ACSL3 or ACSL1

400. (No1)
   0.0095785 prot_O60488 [extracellular] + pmet_HMR_2999 [endoplasmic reticulum] => (9Z,12Z,15Z,18Z)-tetracosatetraenoyl-CoA [endoplasmic reticulum] + AMP [endoplasmic reticulum] + PPi [endoplasmic reticulum]
   Genes: ACSL4

401. (reversible) (arm)
   (9Z,12Z,15Z,18Z)-tetracosatetraenoyl-CoA + AMP + PPi => pmet_HMR_2999_REV  (endoplasmic reticulum)
   Genes: ACSL4 or ACSL3 or ACSL1

402. (reversible) (No1)
   0.00023148 prot_O60488 [extracellular] + pmet_HMR_2999_REV [endoplasmic reticulum] => (9Z,12Z,15Z,18Z)-TTA [endoplasmic reticulum] + ATP [endoplasmic reticulum] + CoA [endoplasmic reticulum]
   Genes: ACSL4

403. (reversible) (No2)
   0.00023148 prot_O95573 [extracellular] + pmet_HMR_2999_REV [endoplasmic reticulum] => (9Z,12Z,15Z,18Z)-TTA [endoplasmic reticulum] + ATP [endoplasmic reticulum] + CoA [endoplasmic reticulum]
   Genes: ACSL3

404. (reversible) (No3)
   0.00023148 prot_P33121 [extracellular] + pmet_HMR_2999_REV [endoplasmic reticulum] => (9Z,12Z,15Z,18Z)-TTA [endoplasmic reticulum] + ATP [endoplasmic reticulum] + CoA [endoplasmic reticulum]
   Genes: ACSL1

405. (No2)
   0.0095785 prot_O95573 [extracellular] + pmet_HMR_2999 [endoplasmic reticulum] => (9Z,12Z,15Z,18Z)-tetracosatetraenoyl-CoA [endoplasmic reticulum] + AMP [endoplasmic reticulum] + PPi [endoplasmic reticulum]
   Genes: ACSL3

406. (No3)
   0.0095785 prot_P33121 [extracellular] + pmet_HMR_2999 [endoplasmic reticulum] => (9Z,12Z,15Z,18Z)-tetracosatetraenoyl-CoA [endoplasmic reticulum] + AMP [endoplasmic reticulum] + PPi [endoplasmic reticulum]
   Genes: ACSL1

407. (arm)
   (6Z,9Z,12Z,15Z,18Z)-TPA + ATP + CoA => pmet_HMR_3000  (endoplasmic reticulum)
   Genes: ACSL4 or ACSL3 or ACSL1

408. (No1)
   0.0095785 prot_O60488 [extracellular] + pmet_HMR_3000 [endoplasmic reticulum] => (6Z,9Z,12Z,15Z,18Z)-tetracosapentaenoyl-CoA [endoplasmic reticulum] + AMP [endoplasmic reticulum] + PPi [endoplasmic reticulum]
   Genes: ACSL4

409. (reversible) (arm)
   (6Z,9Z,12Z,15Z,18Z)-tetracosapentaenoyl-CoA + AMP + PPi => pmet_HMR_3000_REV  (endoplasmic reticulum)
   Genes: ACSL4 or ACSL3 or ACSL1

410. (reversible) (No1)
   0.00023148 prot_O60488 [extracellular] + pmet_HMR_3000_REV [endoplasmic reticulum] => (6Z,9Z,12Z,15Z,18Z)-TPA [endoplasmic reticulum] + ATP [endoplasmic reticulum] + CoA [endoplasmic reticulum]
   Genes: ACSL4

411. (reversible) (No2)
   0.00023148 prot_O95573 [extracellular] + pmet_HMR_3000_REV [endoplasmic reticulum] => (6Z,9Z,12Z,15Z,18Z)-TPA [endoplasmic reticulum] + ATP [endoplasmic reticulum] + CoA [endoplasmic reticulum]
   Genes: ACSL3

412. (reversible) (No3)
   0.00023148 prot_P33121 [extracellular] + pmet_HMR_3000_REV [endoplasmic reticulum] => (6Z,9Z,12Z,15Z,18Z)-TPA [endoplasmic reticulum] + ATP [endoplasmic reticulum] + CoA [endoplasmic reticulum]
   Genes: ACSL1

413. (No2)
   0.0095785 prot_O95573 [extracellular] + pmet_HMR_3000 [endoplasmic reticulum] => (6Z,9Z,12Z,15Z,18Z)-tetracosapentaenoyl-CoA [endoplasmic reticulum] + AMP [endoplasmic reticulum] + PPi [endoplasmic reticulum]
   Genes: ACSL3

414. (No3)
   0.0095785 prot_P33121 [extracellular] + pmet_HMR_3000 [endoplasmic reticulum] => (6Z,9Z,12Z,15Z,18Z)-tetracosapentaenoyl-CoA [endoplasmic reticulum] + AMP [endoplasmic reticulum] + PPi [endoplasmic reticulum]
   Genes: ACSL1

415. (arm)
   (4Z,7Z,10Z,13Z,16Z)-DPA + ATP + CoA => pmet_HMR_3001  (endoplasmic reticulum)
   Genes: ACSL4 or ACSL3 or ACSL1

416. (No1)
   0.0095785 prot_O60488 [extracellular] + pmet_HMR_3001 [endoplasmic reticulum] => (4Z,7Z,10Z,13Z,16Z)-docosapentaenoyl-CoA [endoplasmic reticulum] + AMP [endoplasmic reticulum] + PPi [endoplasmic reticulum]
   Genes: ACSL4

417. (reversible) (arm)
   (4Z,7Z,10Z,13Z,16Z)-docosapentaenoyl-CoA + AMP + PPi => pmet_HMR_3001_REV  (endoplasmic reticulum)
   Genes: ACSL4 or ACSL3 or ACSL1

418. (reversible) (No1)
   0.00023148 prot_O60488 [extracellular] + pmet_HMR_3001_REV [endoplasmic reticulum] => (4Z,7Z,10Z,13Z,16Z)-DPA [endoplasmic reticulum] + ATP [endoplasmic reticulum] + CoA [endoplasmic reticulum]
   Genes: ACSL4

419. (reversible) (No2)
   0.00023148 prot_O95573 [extracellular] + pmet_HMR_3001_REV [endoplasmic reticulum] => (4Z,7Z,10Z,13Z,16Z)-DPA [endoplasmic reticulum] + ATP [endoplasmic reticulum] + CoA [endoplasmic reticulum]
   Genes: ACSL3

420. (reversible) (No3)
   0.00023148 prot_P33121 [extracellular] + pmet_HMR_3001_REV [endoplasmic reticulum] => (4Z,7Z,10Z,13Z,16Z)-DPA [endoplasmic reticulum] + ATP [endoplasmic reticulum] + CoA [endoplasmic reticulum]
   Genes: ACSL1

421. (No2)
   0.0095785 prot_O95573 [extracellular] + pmet_HMR_3001 [endoplasmic reticulum] => (4Z,7Z,10Z,13Z,16Z)-docosapentaenoyl-CoA [endoplasmic reticulum] + AMP [endoplasmic reticulum] + PPi [endoplasmic reticulum]
   Genes: ACSL3

422. (No3)
   0.0095785 prot_P33121 [extracellular] + pmet_HMR_3001 [endoplasmic reticulum] => (4Z,7Z,10Z,13Z,16Z)-docosapentaenoyl-CoA [endoplasmic reticulum] + AMP [endoplasmic reticulum] + PPi [endoplasmic reticulum]
   Genes: ACSL1

423. (arm)
   (11Z,14Z)-eicosadienoic acid + ATP + CoA => pmet_HMR_3002  (endoplasmic reticulum)
   Genes: ACSL4 or ACSL3 or ACSL1

424. (No1)
   0.0095785 prot_O60488 [extracellular] + pmet_HMR_3002 [endoplasmic reticulum] => (11Z,14Z)-eicosadienoyl-CoA [endoplasmic reticulum] + AMP [endoplasmic reticulum] + PPi [endoplasmic reticulum]
   Genes: ACSL4

425. (reversible) (arm)
   (11Z,14Z)-eicosadienoyl-CoA + AMP + PPi => pmet_HMR_3002_REV  (endoplasmic reticulum)
   Genes: ACSL4 or ACSL3 or ACSL1

426. (reversible) (No1)
   0.00023148 prot_O60488 [extracellular] + pmet_HMR_3002_REV [endoplasmic reticulum] => (11Z,14Z)-eicosadienoic acid [endoplasmic reticulum] + ATP [endoplasmic reticulum] + CoA [endoplasmic reticulum]
   Genes: ACSL4

427. (reversible) (No2)
   0.00023148 prot_O95573 [extracellular] + pmet_HMR_3002_REV [endoplasmic reticulum] => (11Z,14Z)-eicosadienoic acid [endoplasmic reticulum] + ATP [endoplasmic reticulum] + CoA [endoplasmic reticulum]
   Genes: ACSL3

428. (reversible) (No3)
   0.00023148 prot_P33121 [extracellular] + pmet_HMR_3002_REV [endoplasmic reticulum] => (11Z,14Z)-eicosadienoic acid [endoplasmic reticulum] + ATP [endoplasmic reticulum] + CoA [endoplasmic reticulum]
   Genes: ACSL1

429. (No2)
   0.0095785 prot_O95573 [extracellular] + pmet_HMR_3002 [endoplasmic reticulum] => (11Z,14Z)-eicosadienoyl-CoA [endoplasmic reticulum] + AMP [endoplasmic reticulum] + PPi [endoplasmic reticulum]
   Genes: ACSL3

430. (No3)
   0.0095785 prot_P33121 [extracellular] + pmet_HMR_3002 [endoplasmic reticulum] => (11Z,14Z)-eicosadienoyl-CoA [endoplasmic reticulum] + AMP [endoplasmic reticulum] + PPi [endoplasmic reticulum]
   Genes: ACSL1

431. (arm)
   (13Z,16Z)-docosadienoic acid + ATP + CoA => pmet_HMR_3003  (endoplasmic reticulum)
   Genes: ACSL4 or ACSL3 or ACSL1

432. (No1)
   0.0095785 prot_O60488 [extracellular] + pmet_HMR_3003 [endoplasmic reticulum] => (13Z,16Z)-docosadienoyl-CoA [endoplasmic reticulum] + AMP [endoplasmic reticulum] + PPi [endoplasmic reticulum]
   Genes: ACSL4

433. (reversible) (arm)
   (13Z,16Z)-docosadienoyl-CoA + AMP + PPi => pmet_HMR_3003_REV  (endoplasmic reticulum)
   Genes: ACSL4 or ACSL3 or ACSL1

434. (reversible) (No1)
   0.00023148 prot_O60488 [extracellular] + pmet_HMR_3003_REV [endoplasmic reticulum] => (13Z,16Z)-docosadienoic acid [endoplasmic reticulum] + ATP [endoplasmic reticulum] + CoA [endoplasmic reticulum]
   Genes: ACSL4

435. (reversible) (No2)
   0.00023148 prot_O95573 [extracellular] + pmet_HMR_3003_REV [endoplasmic reticulum] => (13Z,16Z)-docosadienoic acid [endoplasmic reticulum] + ATP [endoplasmic reticulum] + CoA [endoplasmic reticulum]
   Genes: ACSL3

436. (reversible) (No3)
   0.00023148 prot_P33121 [extracellular] + pmet_HMR_3003_REV [endoplasmic reticulum] => (13Z,16Z)-docosadienoic acid [endoplasmic reticulum] + ATP [endoplasmic reticulum] + CoA [endoplasmic reticulum]
   Genes: ACSL1

437. (No2)
   0.0095785 prot_O95573 [extracellular] + pmet_HMR_3003 [endoplasmic reticulum] => (13Z,16Z)-docosadienoyl-CoA [endoplasmic reticulum] + AMP [endoplasmic reticulum] + PPi [endoplasmic reticulum]
   Genes: ACSL3

438. (No3)
   0.0095785 prot_P33121 [extracellular] + pmet_HMR_3003 [endoplasmic reticulum] => (13Z,16Z)-docosadienoyl-CoA [endoplasmic reticulum] + AMP [endoplasmic reticulum] + PPi [endoplasmic reticulum]
   Genes: ACSL1